Exchange and demand reactions in Xenorhabdus doucetiae
Subsystem of KBase model GCF_000968195.1, a genome-scale metabolic model of Xenorhabdus doucetiae. It holds 115 reactions.

Boundary reactions, extracellular space, leaves the system: Gly-Gln; L-Serine; Amylotriose; BET; Gly-Cys; D-Alanine; L-Aspartate; Cytosine; D-Mannitol; D-mannose-6-phosphate; L-methionine R-oxide; Gly-Met; Spermidine; Maltohexaose; gly-asp-L; Vitamin B12; N-Acetyl-D-glucosamine; CELB; Fumarate; Gly-Phe; Ornithine; Thyminose; Glycerol-3-phosphate; Thiamin; D-Methionine; Phenylpropanoate; Sorbitol; Hg2+; Sucrose; Maltose; Ala-His; Uracil; Ursin; Cys-Gly; H2S2O3; L-Malate; L-Valine; Ala-Gln; Cd2+; Cbl; L-alanylglycine; Ala-Leu; L-Methionine S-oxide; L-Glutamate; GLUM; Pb; L-Methionine; PAN; Allantoin; CO2; Succinate; Vitamin B12r; L-Arginine; Gly-Tyr; ala-L-asp-L; Gly-Leu; ala-L-glu-L; L-Lysine; gly-glu-L; met-L-ala-L; ocdca; L-Tyrosine; Palmitate; L-Tryptophan; D-Galactonate; L-Leucine; L-Fucose 1-phosphate; 4-Hydroxy-benzylalcohol; D-Ribose; gly-pro-L; Myristic acid; Glycerol; PPi; Putrescine; TRHL; L-Proline; Glycine; Salicin; L-Isoleucine; Dulcose; D-Mannose; L-Phenylalanine; XAN; Nicotinamide ribonucleotide; HYXN; D-Serine; Choline; Formate; ala-L-Thr-L; Fe(III)dicitrate; gly-asn-L; Citrate; D-glucose-6-phosphate; D-Fructose.

Boundary reactions, extracellular space, both ways: Fe2+; Ca2+; O2; H+; Sulfate; Mn2+; Cl-; fe3; K+; Co2+; Phosphate; Cu2+; Zn2+; Mg; D-Glucose; NH3; Na+; H2O.

Boundary reactions, cytosol, leaves the system: Biomass; glycogen(n-1); S-Adenosyl-4-methylthio-2-oxobutanoate.